Cardiolipin Biosynthesis CL(16:1(9Z)/17:0/16:1(9Z)/17:0) (SMP0671711)

Organism: Escherichia coli O6:H1 (strain CFT073 / ATCC 700928 / UPEC)
Category: Metabolite Pathway / Metabolic

Description:
Phospholipids are membrane components in E. coli. The major phospholipids of E. coli are phosphatidylethanolamine, phosphatidylglycerol, and cardiolipin. All phospholipids contain sn-glycerol-3-phosphate esterified with fatty acids at the sn-1 and sn-2 positions. The reaction starts from a glycerone phosphate (dihydroxyacetone phosphate) produced in glycolysis. The glycerone phosphate is transformed into an sn-glycerol 3-phosphate (glycerol 3 phosphate) by NADPH-driven glycerol-3-phosphate dehydrogenase. sn-Glycerol 3-phosphate is transformed to a 1-acyl-sn-glycerol 3-phosphate (lysophosphatidic acid). This can be achieved by an sn-glycerol-3-phosphate acyltransferase that interacts either with a long-chain acyl-CoA or with an acyl-[acp]. The 1-acyl-sn-glycerol 3-phosphate is transformed into a 1,2-diacyl-sn-glycerol 3-phosphate (phosphatidic acid) through a 1-acylglycerol-3-phosphate O-acyltransferase. This compound is then converted into a CPD-diacylglycerol through a CTP phosphatidate cytididyltransferase. CPD-diacylglycerol can be transformed either into an L-1-phosphatidylserine or an L-1-phosphatidylglycerol-phosphate through a phosphatidylserine synthase or a phosphatidylglycerophosphate synthase, respectively. The L-1-phosphatidylserine transforms into L-1-phosphatidylethanolamine through a phosphatidylserine decarboxylase. On the other hand, L-1-phosphatidylglycerol-phosphate gets transformed into an L-1-phosphatidyl-glycerol through a phosphatidylglycerophosphatase. These 2 products combine to produce a cardiolipin and an ethanolamine. The L-1 phosphatidyl-glycerol can also interact with cardiolipin synthase resulting in a glycerol and a cardiolipin.

References:
PMID 8041620, PMID 9278503, PMID 16738553, PMID 10074094, PMID 6251087, PMID 6997313, PMID 1557036, PMID 2995358, PMID 2002065, PMID 9205837, PMID 3042771, PMID 7610040, PMID 3003065, PMID 8195097, PMID 9097040, PMID 2846511, PMID 8940025